adenosylcobalamin biosynthesis from adenosylcobinamide-GDP II in Diaphorobacter nitroreducens
Subsystem of Diaphorobacter-nitroreducens (paromita98/RECONSTRUCTION-OF-GENOME-SCALE-METABOLIC-MODEL), a genome-scale metabolic model of Diaphorobacter nitroreducens. It holds 4 reactions.

- H2O + alpha-Ribazole 5'-phosphate → Phosphate + alpha-Ribazole in the cytosol. alpha-ribazole 5-phosphate phosphatase (EC 3.1.3.73), no gene assigned. KEGG R04594; MetaNetX MNXR104116.
- alpha-Ribazole + Adenosylcobinamide-GDP ⇌ H+ + GMP + Calomide in the cytosol. Adenosylcobalamin 5'-phosphate synthase (EC 2.7.8.26), no gene assigned. KEGG R05223; MetaNetX MNXR95469.
- Adenosylcobinamide-GDP + N1-(5-Phospho-alpha-D-ribosyl)-5-hydroxybenzimidazole → H+ + GMP + Coalpha-[alpha-(5-hydroxybenzimidazolyl)]-Cobeta-adenosylcobamide 5'-phosphate in the cytosol. adenosylcobinamide-GDP ribazoletransferase (EC 2.7.8.26), no gene assigned.
- H2O + Coalpha-[alpha-(5-hydroxybenzimidazolyl)]-Cobeta-adenosylcobamide 5'-phosphate → Phosphate + Coalpha-[alpha-(5-hydroxybenzimidazolyl)]-Cobeta-adenosylcobamide in the cytosol. adenosylcobalamin/?-ribazole phosphatase (EC 3.1.3.73), no gene assigned.